AGORA2 Streptococcus agalactiae STIR CD 27: Butanoate metabolism
Organism: Streptococcus agalactiae STIR CD 27
5 reactions and 10 genes.

1. acetolactate decarboxylase (ACLDC), EC 4.1.1.5
   (S)-2-Acetolactate + H+ → (R)-Acetoin + CO2  (cytosol)
   Genes: SAG0131_RS112765 or WP_000005475.1

2. acetoin dehydrogenase complex (ACTNDH), EC 2.3.1.190
   (R)-Acetoin + CoA + NAD+ ⇌ Acetaldehyde + Acetyl-CoA + H+ + NADH  (cytosol)
   Genes: SAG0131_RS116240 and SAG0131_RS116245 and SAG0131_RS116230 and SAG0131_RS116235

3. R R butanediol dehydrogenase (BTDD_RR), EC 1.1.1.4
   R R 2 3 Butanediol + NAD+ ⇌ (R)-Acetoin + H+ + NADH  (cytosol)
   Genes: SAG0131_RS119585

4. acetoacetyl-CoA reductase reversible (PHPB2i)
   Acetoacetyl-CoA + H+ + NADPH → (S)-3-hydroxybutanoyl-CoA(4-) + NADP+  (cytosol)
   Genes: (SAG0131_RS114905 or WP_000153116.1) or (SAG0131_RS114905 or WP_000153116.1)

5. succinate-semialdehyde dehydrogenase (NAD), reversible (SSALxr), EC 1.2.1.16, 1.2.1.24
   H2O + NAD+ + Succinic semialdehyde ⇌ 2 H+ + NADH + Succinate  (cytosol)
   Genes: SAG0131_RS116825

Genes: SAG0131_RS112765, WP_000005475.1, SAG0131_RS116240, SAG0131_RS116245, SAG0131_RS116230, SAG0131_RS116235, SAG0131_RS119585, SAG0131_RS114905, WP_000153116.1, SAG0131_RS116825